Lactobacillus paracasei subsp. tolerans DSM 20258 (Tjmoutinho/Lactobacillus): Glutathione metabolism
Organism: Lacticaseibacillus paracasei subsp. tolerans DSM 20258
5 reactions and 6 genes.
The model file names no subsystems; reactions are grouped by the subsystem or pathway that their identifiers have in BiGG, VMH, KEGG or MetaCyc, so a group may be only a fragment of its pathway.

1. L-cysteinylglycine dipeptidase, EC 3.4.11.1, 3.4.11.2, 3.4.11.23
   H2O + Cys-Gly <-> Glycine + L-Cysteine  (cytosol)
   Genes: 1423830_._3_._peg_._1343 or 1423830_._3_._peg_._2168

2. L-Glutamate:L-cysteine gamma-ligase (ADP-forming), EC 6.3.2.2
   ATP + L-Glutamate + L-Cysteine -> ADP + Phosphate + H+ + gamma-Glutamylcysteine  (cytosol)
   Genes: 1423830_._3_._peg_._2225

3. glutathione gamma-glutamylaminopeptidase, EC 2.3.2.2, 3.4.19.13
   L-Glutamate + Cys-Gly -> H2O + GSH  (cytosol)

4. Glutathione:hydrogen-peroxide oxidoreductase, EC 1.11.1.9
   H2O2 + 2 GSH -> 2 H2O + Oxidized glutathione  (cytosol)
   Genes: 1423830_._3_._peg_._1797 or 1423830_._3_._peg_._1797

5. Thiosulfate:thiol sulfurtransferase, EC 2.8.1.3
   2 GSH + H2S2O3 <-> H+ + Sulfite + Oxidized glutathione + H2S  (cytosol)
   Genes: 1423830_._3_._peg_._1507 or 1423830_._3_._peg_._2542

Genes: 1423830_._3_._peg_._2225, 1423830_._3_._peg_._1343, 1423830_._3_._peg_._2168, 1423830_._3_._peg_._1797, 1423830_._3_._peg_._1507, 1423830_._3_._peg_._2542